# Biosynthesis of cofactors - Paenibacillus durus (part 1 of 2)
KEGG pathway pdu01240
Organism: Paenibacillus durus (Prokaryotes > Bacteria > Bacilli > Paenibacillus)
Genes are placed on KEGG's reference pathway by orthology. The organism may not use every step.
Class: Pathway map

Heme biosynthesis, bacteria, glutamyl-tRNA => coproporphyrin III => heme (module M00926, complete in this genome)
(1) L-Glutamyl-tRNA(Glu) => (S)-4-Amino-5-oxopentanoate. L-Glutamyl-tRNA(Glu) + NADPH + H+ <=> (S)-4-Amino-5-oxopentanoate + tRNA(Glu) + NADP+ (R04109, EC 1.2.1.70). Catalysed by glutamyl-tRNA reductase: PDUR_20950.
(2) (S)-4-Amino-5-oxopentanoate => 5-Aminolevulinate. 5-Aminolevulinate <=> (S)-4-Amino-5-oxopentanoate (R02272, EC 5.4.3.8). Catalysed by glutamate-1-semialdehyde 2,1-aminomutase: PDUR_03340, PDUR_20910.
(3) 5-Aminolevulinate => Porphobilinogen. 2 5-Aminolevulinate <=> Porphobilinogen + 2 H2O (R00036, EC 4.2.1.24). Catalysed by porphobilinogen synthase: PDUR_20915.
(4) Porphobilinogen => Hydroxymethylbilane. 4 Porphobilinogen + H2O <=> Hydroxymethylbilane + 4 Ammonia (R00084, EC 2.5.1.61). Catalysed by hydroxymethylbilane synthase: PDUR_20935.
(5) Hydroxymethylbilane => Uroporphyrinogen III. Hydroxymethylbilane <=> Uroporphyrinogen III + H2O (R03165, EC 4.2.1.75). Catalysed by uroporphyrinogen-III synthase: PDUR_25690; uroporphyrinogen III methyltransferase / synthase: PDUR_20930.
(6) Uroporphyrinogen III => Coproporphyrinogen III. Uroporphyrinogen III <=> Coproporphyrinogen III + 4 CO2 (R03197, EC 4.1.1.37). Catalysed by uroporphyrinogen decarboxylase: PDUR_06390, PDUR_10950.
(7) Coproporphyrinogen III => Coproporphyrin III. Coproporphyrinogen III + 3 Oxygen <=> Coproporphyrin III + 3 Hydrogen peroxide (R04178, EC 1.3.3.15). Catalysed by protoporphyrinogen/coproporphyrinogen III oxidase: PDUR_10960.
(8) Coproporphyrin III => Fe-coproporphyrin III. Fe-coproporphyrin III + 2 H+ <=> Coproporphyrin III + Fe2+ (R11329, EC 4.99.1.9). Catalysed by protoporphyrin/coproporphyrin ferrochelatase: PDUR_10955.
(9) Fe-coproporphyrin III => Heme. Fe-coproporphyrin III + 2 Hydrogen peroxide <=> Heme + 2 CO2 + 4 H2O (R11522, EC 1.3.98.5). Catalysed by hydrogen peroxide-dependent heme synthase: PDUR_21990.

Tetrahydrofolate biosynthesis, GTP => THF (module M00126, complete in this genome)
(1) GTP => Formamidopyrimidine nucleoside triphosphate. GTP + H2O <=> Formamidopyrimidine nucleoside triphosphate (R00428, EC 3.5.4.16). Catalysed by GTP cyclohydrolase IA: PDUR_03230.
(2) Formamidopyrimidine nucleoside triphosphate => 2,5-Diaminopyrimidine nucleoside triphosphate. Formamidopyrimidine nucleoside triphosphate + H2O <=> 2,5-Diaminopyrimidine nucleoside triphosphate + Formate (R05046, EC 3.5.4.16). Catalysed by GTP cyclohydrolase IA: PDUR_03230.
(3) 2,5-Diaminopyrimidine nucleoside triphosphate <=> 2,5-Diamino-6-(5'-triphosphoryl-3',4'-trihydroxy-2'-oxopentyl)-amino-4-oxopyrimidine (R05048, EC 3.5.4.16). Catalysed by GTP cyclohydrolase IA: PDUR_03230.
(4) 2,5-Diamino-6-(5'-triphosphoryl-3',4'-trihydroxy-2'-oxopentyl)-amino-4-oxopyrimidine => 7,8-Dihydroneopterin 3'-triphosphate. 7,8-Dihydroneopterin 3'-triphosphate + H2O <=> 2,5-Diamino-6-(5'-triphosphoryl-3',4'-trihydroxy-2'-oxopentyl)-amino-4-oxopyrimidine (R04639, EC 3.5.4.16). Catalysed by GTP cyclohydrolase IA: PDUR_03230.
(5) 7,8-Dihydroneopterin 3'-triphosphate => Dihydroneopterin phosphate. Reaction R04638. No gene is listed for this step.
(6) Dihydroneopterin phosphate => 7,8-Dihydroneopterin. Reaction R04621. No gene is listed for this step.
  Alternative to steps 5-6: 7,8-Dihydroneopterin 3'-triphosphate => 7,8-Dihydroneopterin. 7,8-Dihydroneopterin 3'-triphosphate + 3 H2O <=> 7,8-Dihydroneopterin + 3 Orthophosphate (R04620, EC 3.1.3.1). Catalysed by alkaline phosphatase: PDUR_24730.
(7) 7,8-Dihydroneopterin => 6-(Hydroxymethyl)-7,8-dihydropterin. 7,8-Dihydroneopterin <=> Glycolaldehyde + 6-(Hydroxymethyl)-7,8-dihydropterin (R03504, EC 4.1.2.25). Catalysed by 7,8-dihydroneopterin aldolase/epimerase/oxygenase: PDUR_00355.
(8) 6-(Hydroxymethyl)-7,8-dihydropterin => 6-Hydroxymethyl-7,8-dihydropterin diphosphate. ATP + 6-(Hydroxymethyl)-7,8-dihydropterin <=> AMP + 6-Hydroxymethyl-7,8-dihydropterin diphosphate (R03503, EC 2.7.6.3). Catalysed by 2-amino-4-hydroxy-6-hydroxymethyldihydropteridine diphosphokinase: PDUR_00360.
(9) From the product of step 7: 6-(Hydroxymethyl)-7,8-dihydropterin => Dihydropteroate. 6-(Hydroxymethyl)-7,8-dihydropterin + 4-Aminobenzoate <=> Dihydropteroate + H2O (R03066, EC 2.5.1.15). Catalysed by dihydropteroate synthase: PDUR_00350.
(10) From the product of step 8: 6-Hydroxymethyl-7,8-dihydropterin diphosphate => Dihydropteroate. 6-Hydroxymethyl-7,8-dihydropterin diphosphate + 4-Aminobenzoate <=> Diphosphate + Dihydropteroate (R03067, EC 2.5.1.15). Catalysed by dihydropteroate synthase: PDUR_00350.
(11) Dihydropteroate => Dihydrofolate. ATP + Dihydropteroate + L-Glutamate <=> ADP + Orthophosphate + Dihydrofolate (R02237, EC 6.3.2.12, 6.3.2.17). Catalysed by dihydrofolate synthase / folylpolyglutamate synthase: PDUR_20870.
(12) Dihydrofolate <=> Tetrahydrofolate. Tetrahydrofolate + NAD+ <=> Dihydrofolate + NADH + H+ (R00936, EC 1.5.1.3). Catalysed by dihydrofolate reductase: PDUR_15595. Alternatively: Tetrahydrofolate + NADP+ <=> Dihydrofolate + NADPH + H+ (R00939, EC 1.5.1.3). Catalysed by dihydrofolate reductase: PDUR_15595.

NAD biosynthesis, aspartate => quinolinate => NAD (module M00115, complete in this genome)
(1) L-Aspartate => Iminoaspartate. L-Aspartate + Oxygen <=> Iminoaspartate + Hydrogen peroxide (R00481, EC 1.4.3.16). Catalysed by L-aspartate oxidase: PDUR_00305, PDUR_11570.
(2) Iminoaspartate => Quinolinate. Quinolinate + 2 H2O + Orthophosphate <=> Iminoaspartate + Glycerone phosphate (R04292, EC 2.5.1.72). Catalysed by quinolinate synthase: PDUR_00300.
(3) Quinolinate => Nicotinate D-ribonucleotide. Nicotinate D-ribonucleotide + Diphosphate + CO2 <=> Quinolinate + 5-Phospho-alpha-D-ribose 1-diphosphate (R03348, EC 2.4.2.19). Catalysed by nicotinate-nucleotide pyrophosphorylase (carboxylating): PDUR_00310.
(4) Nicotinate D-ribonucleotide => Deamino-NAD+. ATP + Nicotinate D-ribonucleotide <=> Diphosphate + Deamino-NAD+ (R03005, EC 2.7.7.18). Catalysed by nicotinate-nucleotide adenylyltransferase: nadD (PDUR_08630).
(5) Deamino-NAD+ => NAD+. ATP + Deamino-NAD+ + Ammonia <=> AMP + Diphosphate + NAD+ (R00189, EC 6.3.1.5). Catalysed by NAD+ synthase: PDUR_03190. Alternatively: ATP + Deamino-NAD+ + L-Glutamine + H2O <=> AMP + Diphosphate + NAD+ + L-Glutamate (R00257, EC 6.3.5.1). Catalysed by NAD+ synthase (glutamine-hydrolysing): PDUR_12170.

Pyrimidine ribonucleotide biosynthesis, UMP => UDP/UTP,CDP/CTP (module M00052, complete in this genome)
(1) UMP <=> UDP. ATP + UMP <=> ADP + UDP (R00158, EC 2.7.4.22). Catalysed by uridylate kinase: pyrH (PDUR_16410).
(2) UDP <=> UTP. ATP + UDP <=> ADP + UTP (R00156, EC 2.7.4.6). Catalysed by nucleoside-diphosphate kinase: PDUR_17470.
(3) UTP => CTP. ATP + UTP + Ammonia <=> ADP + Orthophosphate + CTP (R00571, EC 6.3.4.2). Catalysed by CTP synthase: PDUR_00600. Alternatively: ATP + UTP + L-Glutamine + H2O <=> ADP + Orthophosphate + CTP + L-Glutamate (R00573, EC 6.3.4.2). Catalysed by CTP synthase: PDUR_00600.
(4) CTP <=> CDP. ATP + CDP <=> ADP + CTP (R00570, EC 2.7.4.6). Catalysed by nucleoside-diphosphate kinase: PDUR_17470.

Pantothenate biosynthesis, valine/L-aspartate => pantothenate (module M00119, complete in this genome)
(1) L-Valine <=> 3-Methyl-2-oxobutanoic acid. L-Valine + 2-Oxoglutarate <=> 3-Methyl-2-oxobutanoic acid + L-Glutamate (R01214, EC 2.6.1.42). Catalysed by branched-chain amino acid aminotransferase: PDUR_20740.
(2) 3-Methyl-2-oxobutanoic acid => 2-Dehydropantoate. 5,10-Methylenetetrahydrofolate + 3-Methyl-2-oxobutanoic acid + H2O <=> Tetrahydrofolate + 2-Dehydropantoate (R01226, EC 2.1.2.11). Catalysed by 3-methyl-2-oxobutanoate hydroxymethyltransferase: PDUR_17295.
(3) 2-Dehydropantoate => (R)-Pantoate. (R)-Pantoate + NADP+ <=> 2-Dehydropantoate + NADPH + H+ (R02472, EC 1.1.1.169). Catalysed by 2-dehydropantoate 2-reductase: PDUR_19915.
(4) New starting compound: L-Aspartate => beta-Alanine. L-Aspartate <=> beta-Alanine + CO2 (R00489, EC 4.1.1.11). Catalysed by aspartate 1-decarboxylase: PDUR_17285.
(5) (R)-Pantoate + beta-Alanine => Pantothenate. ATP + (R)-Pantoate + beta-Alanine <=> AMP + Diphosphate + Pantothenate (R02473, EC 6.3.2.1). Catalysed by pantoate--beta-alanine ligase: PDUR_17290.

Coenzyme A biosynthesis, pantothenate => CoA (module M00120, complete in this genome)
(1) Pantothenate => D-4'-Phosphopantothenate. ATP + Pantothenate <=> ADP + D-4'-Phosphopantothenate (R03018, EC 2.7.1.33). Catalysed by type III pantothenate kinase: PDUR_00315.
(2) D-4'-Phosphopantothenate => (R)-4'-Phosphopantothenoyl-L-cysteine. CTP + D-4'-Phosphopantothenate + L-Cysteine <=> CMP + Diphosphate + (R)-4'-Phosphopantothenoyl-L-cysteine (R04231, EC 6.3.2.5). Catalysed by phosphopantothenoylcysteine decarboxylase / phosphopantothenate---cysteine ligase: PDUR_12745.
(3) (R)-4'-Phosphopantothenoyl-L-cysteine => Pantetheine 4'-phosphate. (R)-4'-Phosphopantothenoyl-L-cysteine <=> Pantetheine 4'-phosphate + CO2 (R03269, EC 4.1.1.36). Catalysed by phosphopantothenoylcysteine decarboxylase / phosphopantothenate---cysteine ligase: PDUR_12745.
(4) Pantetheine 4'-phosphate => Dephospho-CoA. ATP + Pantetheine 4'-phosphate <=> Diphosphate + Dephospho-CoA (R03035, EC 2.7.7.3). Catalysed by pantetheine-phosphate adenylyltransferase: coaD (PDUR_13510).
(5) Dephospho-CoA => CoA. ATP + Dephospho-CoA <=> ADP + CoA (R00130, EC 2.7.1.24). Catalysed by dephospho-CoA kinase: PDUR_09925.

Molybdenum cofactor biosynthesis, GTP => molybdenum cofactor (module M00880, complete in this genome)
(1) GTP => (8S)-3',8-Cyclo-7,8-dihydroguanosine 5'-triphosphate. GTP + S-Adenosyl-L-methionine + Reduced acceptor <=> (8S)-3',8-Cyclo-7,8-dihydroguanosine 5'-triphosphate + 5'-Deoxyadenosine + L-Methionine + Acceptor (R09394, EC 4.1.99.22). Catalysed by GTP 3',8-cyclase: PDUR_13605, PDUR_25570.
(2) (8S)-3',8-Cyclo-7,8-dihydroguanosine 5'-triphosphate => Precursor Z. (8S)-3',8-Cyclo-7,8-dihydroguanosine 5'-triphosphate + H2O <=> Precursor Z + Diphosphate (R11372, EC 4.6.1.17). Catalysed by cyclic pyranopterin monophosphate synthase: moaC (PDUR_06300).
(3) Precursor Z => Molybdopterin. Precursor Z + 2 Thiocarboxy-[sulfur-carrier protein] <=> Molybdopterin + 2 Sulfur-carrier protein (R09395, EC 2.8.1.12). Catalysed by MoaE-MoaD fusion protein: PDUR_09655.
(4) Molybdopterin => Adenylated molybdopterin. ATP + Molybdopterin <=> Diphosphate + Adenylated molybdopterin (R09726, EC 2.7.7.75). Catalysed by molybdopterin adenylyltransferase: PDUR_06305.
(5) Adenylated molybdopterin => Molybdoenzyme molybdenum cofactor. Adenylated molybdopterin + Molybdate <=> Molybdoenzyme molybdenum cofactor + AMP + H2O (R09735, EC 2.10.1.1). Catalysed by molybdopterin molybdotransferase: PDUR_15400.

Adenine ribonucleotide biosynthesis, IMP => ADP,ATP (module M00049, complete in this genome)
(1) IMP => N6-(1,2-Dicarboxyethyl)-AMP. GTP + IMP + L-Aspartate <=> GDP + Orthophosphate + N6-(1,2-Dicarboxyethyl)-AMP (R01135, EC 6.3.4.4). Catalysed by adenylosuccinate synthase: PDUR_27685.
(2) N6-(1,2-Dicarboxyethyl)-AMP => AMP. N6-(1,2-Dicarboxyethyl)-AMP <=> Fumarate + AMP (R01083, EC 4.3.2.2). Catalysed by adenylosuccinate lyase: PDUR_03585.
(3) AMP => ADP. ATP + AMP <=> 2 ADP (R00127, EC 2.7.4.3). Catalysed by adenylate kinase: PDUR_24350.
(4) ADP => ATP. ATP + NDP <=> ADP + Nucleoside triphosphate (R00331, EC 2.7.4.6). Catalysed by nucleoside-diphosphate kinase: PDUR_17470.

C1-unit interconversion, prokaryotes (module M00140, complete in this genome)
(1) Tetrahydrofolate => 5,10-Methylenetetrahydrofolate. 5,10-Methylenetetrahydrofolate + Glycine + H2O <=> Tetrahydrofolate + L-Serine (R00945, EC 2.1.2.1). Catalysed by glycine hydroxymethyltransferase: PDUR_25485.
(2) 5,10-Methylenetetrahydrofolate <=> 5,10-Methenyltetrahydrofolate. 5,10-Methylenetetrahydrofolate + NADP+ <=> 5,10-Methenyltetrahydrofolate + NADPH (R01220, EC 1.5.1.5). Catalysed by methylenetetrahydrofolate dehydrogenase (NADP+) / methenyltetrahydrofolate cyclohydrolase: PDUR_18390.
(3) 5,10-Methenyltetrahydrofolate <=> 10-Formyltetrahydrofolate. 5,10-Methenyltetrahydrofolate + H2O <=> 10-Formyltetrahydrofolate + H+ (R01655, EC 3.5.4.9). Catalysed by methylenetetrahydrofolate dehydrogenase (NADP+) / methenyltetrahydrofolate cyclohydrolase: PDUR_18390.
(4) 10-Formyltetrahydrofolate => Tetrahydrofolate. Tetrahydrofolate + Formate + ATP <=> ADP + Orthophosphate + 10-Formyltetrahydrofolate (R00943, EC 6.3.4.3). Catalysed by formate--tetrahydrofolate ligase: PDUR_25650.

Heme biosynthesis, archaea, siroheme => heme (module M00847, complete in this genome)
(1) Siroheme => 12,18-Didecarboxysiroheme. Siroheme <=> 12,18-Didecarboxysiroheme + 2 CO2 (R12000, EC 4.1.1.111). Catalysed by siroheme decarboxylase: PDUR_14785.
(2) 12,18-Didecarboxysiroheme <=> Fe-coproporphyrin III (R12001). Catalysed by Fe-coproporphyrin III synthase: PDUR_14795.
(3) Fe-coproporphyrin III => Heme. Fe-coproporphyrin III + 2 S-Adenosyl-L-methionine <=> Heme + 2 CO2 + 2 5'-Deoxyadenosine + 2 L-Methionine (R12002, EC 1.3.98.6). Catalysed by AdoMet-dependent heme synthase: PDUR_14790. Alternatively: Reaction R11522 (PDUR_21990), as in step 9 of module M00926.

Lipoic acid biosynthesis, plants and bacteria, octanoyl-ACP => dihydrolipoyl-E2/H (module M00881, complete in this genome)
(1) Octanoyl-[acp] => [Lipoyl-carrier protein E2]-N6-octanoyl-L-lysine. Octanoyl-[acp] + Lipoyl-carrier protein E2 <=> [Lipoyl-carrier protein E2]-N6-octanoyl-L-lysine + Acyl-carrier protein (R12427, EC 2.3.1.181). Catalysed by lipoyl(octanoyl) transferase: PDUR_17945.
(2) [Lipoyl-carrier protein E2]-N6-octanoyl-L-lysine => Enzyme N6-(dihydrolipoyl)lysine. [Lipoyl-carrier protein E2]-N6-octanoyl-L-lysine + [Fe-S] cluster scaffold protein carrying a [4Fe-4S]2+ cluster + 2 S-Adenosyl-L-methionine + 2 Reduced [2Fe-2S] ferredoxin + 8 H+ <=> Enzyme N6-(dihydrolipoyl)lysine + [Fe-S] cluster scaffold protein + 2 Hydrogen sulfide + 4 Fe2+ + 2 L-Methionine + 2 5'-Deoxyadenosine + 2 Oxidized [2Fe-2S] ferredoxin (R12423, EC 2.8.1.8). Catalysed by lipoyl synthase: PDUR_22470.
(3) From the substrate of step 1: Octanoyl-[acp] => [Glycine cleavage system H]-N6-octanoyl-L-lysine. Octanoyl-[acp] + Glycine cleavage system H <=> [Glycine cleavage system H]-N6-octanoyl-L-lysine + Acyl-carrier protein (R12428, EC 2.3.1.181). Catalysed by lipoyl(octanoyl) transferase: PDUR_17945.
(4) [Glycine cleavage system H]-N6-octanoyl-L-lysine => Dihydrolipoylprotein. [Glycine cleavage system H]-N6-octanoyl-L-lysine + [Fe-S] cluster scaffold protein carrying a [4Fe-4S]2+ cluster + 2 S-Adenosyl-L-methionine + 2 Reduced [2Fe-2S] ferredoxin + 8 H+ <=> Dihydrolipoylprotein + [Fe-S] cluster scaffold protein + 2 Hydrogen sulfide + 4 Fe2+ + 2 L-Methionine + 2 5'-Deoxyadenosine + 2 Oxidized [2Fe-2S] ferredoxin (R12424, EC 2.8.1.8). Catalysed by lipoyl synthase: PDUR_22470.

Cobalamin biosynthesis, anaerobic, uroporphyrinogen III => sirohydrochlorin => cobyrinate a,c-diamide (module M00924, partly present)
(1) Uroporphyrinogen III => Precorrin 2. 2 S-Adenosyl-L-methionine + Uroporphyrinogen III <=> 2 S-Adenosyl-L-homocysteine + Precorrin 2 (R03194, EC 2.1.1.107). Catalysed by uroporphyrin-III C-methyltransferase: PDUR_13455; uroporphyrinogen III methyltransferase / synthase: PDUR_20930.
(2) Precorrin 2 => Sirohydrochlorin. Precorrin 2 + NAD+ <=> Sirohydrochlorin + NADH + H+ (R03947, EC 1.3.1.76). Catalysed by precorrin-2 dehydrogenase: PDUR_20940.
(3) Sirohydrochlorin => Cobalt-sirohydrochlorin. Sirohydrochlorin + Cobalt ion <=> Cobalt-sirohydrochlorin + 2 H+ (R05807, EC 4.99.1.3). Catalysed by sirohydrochlorin cobaltochelatase: PDUR_03790, PDUR_10110.
(4) Cobalt-sirohydrochlorin => Cobalt-factor III. Cobalt-sirohydrochlorin + S-Adenosyl-L-methionine <=> Cobalt-factor III + S-Adenosyl-L-homocysteine (R05808, EC 2.1.1.151). Catalysed by precorrin-2/cobalt-factor-2 C20-methyltransferase: PDUR_10135.
(5) Cobalt-factor III => Cobalt-precorrin 4. S-Adenosyl-L-methionine + Cobalt-factor III + Reduced acceptor <=> S-Adenosyl-L-homocysteine + Cobalt-precorrin 4 + Acceptor (R11580, EC 2.1.1.272). Catalysed by cobalt-factor III methyltransferase: PDUR_10105.
(6) Cobalt-precorrin 4 => Cobalt-precorrin 5A. Cobalt-precorrin 4 + S-Adenosyl-L-methionine <=> Cobalt-precorrin 5A + S-Adenosyl-L-homocysteine (R05810, EC 2.1.1.271). Catalysed by precorrin-4/cobalt-precorrin-4 C11-methyltransferase: PDUR_10140.
(7) Cobalt-precorrin 5A => Cobalt-precorrin 5B. Cobalt-precorrin 5A + H2O <=> Cobalt-precorrin 5B + Acetaldehyde (R07772, EC 3.7.1.12). Catalysed by cobalt-precorrin 5A hydrolase: PDUR_10145.
(8) Cobalt-precorrin 5B => Cobalt-precorrin 6. Cobalt-precorrin 5B + S-Adenosyl-L-methionine <=> Cobalt-precorrin 6 + S-Adenosyl-L-homocysteine (R07773, EC 2.1.1.195). Catalysed by cobalt-precorrin-5B (C1)-methyltransferase: PDUR_10125.
(9) Cobalt-precorrin 6 => Cobalt-dihydro-precorrin 6. Cobalt-precorrin 6 + NADH + H+ <=> Cobalt-dihydro-precorrin 6 + NAD+ (R05812, EC 1.3.1.106). Catalysed by precorrin-6A/cobalt-precorrin-6A reductase: PDUR_10115.
(10) Cobalt-dihydro-precorrin 6 => Cobalt-precorrin 7. Cobalt-dihydro-precorrin 6 + S-Adenosyl-L-methionine <=> Cobalt-precorrin 7 + S-Adenosyl-L-homocysteine + CO2 (R07774, EC 2.1.1.196). Catalysed by precorrin-6B C5,15-methyltransferase / cobalt-precorrin-6B C5,C15-methyltransferase: PDUR_10130.
(11) Cobalt-precorrin 7 => Cobalt-precorrin 8. Cobalt-precorrin 7 + S-Adenosyl-L-methionine <=> Cobalt-precorrin 8 + S-Adenosyl-L-homocysteine (R07775, EC 2.1.1.289). Catalysed by precorrin-6B C5,15-methyltransferase / cobalt-precorrin-6B C5,C15-methyltransferase: PDUR_10130.
(12) Cobalt-precorrin 8 <=> Cobyrinate (R05814, EC 5.4.99.60). Catalysed by precorrin-8X/cobalt-precorrin-8 methylmutase: PDUR_10120.
(13) Cobyrinate => Cob(II)yrinate a,c diamide. Cobyrinate + 2 L-Glutamine + 2 ATP + 2 H2O <=> Cob(II)yrinate a,c diamide + 2 L-Glutamate + 2 ADP + 2 Orthophosphate (R05815, EC 6.3.5.11). Catalysed by cobyrinic acid a,c-diamide synthase: PDUR_10150.

Heme biosynthesis, plants and bacteria, glutamate => heme (module M00121, partly present)
(1) L-Glutamate => L-Glutamyl-tRNA(Glu). tRNA(Glu) + L-Glutamate + ATP <=> L-Glutamyl-tRNA(Glu) + Diphosphate + AMP (R05578, EC 6.1.1.17, 6.1.1.24). Catalysed by glutamyl-tRNA synthetase: PDUR_13670; nondiscriminating glutamyl-tRNA synthetase: PDUR_24565.
(2) L-Glutamyl-tRNA(Glu) => (S)-4-Amino-5-oxopentanoate. Reaction R04109 (PDUR_20950), as in step 1 of module M00926.
(3) (S)-4-Amino-5-oxopentanoate => 5-Aminolevulinate. Reaction R02272 (PDUR_03340, PDUR_20910), as in step 2 of module M00926.
(4) 5-Aminolevulinate => Porphobilinogen. Reaction R00036 (PDUR_20915), as in step 3 of module M00926.
(5) Porphobilinogen => Hydroxymethylbilane. Reaction R00084 (PDUR_20935), as in step 4 of module M00926.
(6) Hydroxymethylbilane => Uroporphyrinogen III. Reaction R03165 (PDUR_25690, PDUR_20930), as in step 5 of module M00926.
(7) Uroporphyrinogen III => Coproporphyrinogen III. Reaction R03197 (PDUR_06390, PDUR_10950), as in step 6 of module M00926.
(8) Coproporphyrinogen III => Protoporphyrinogen IX. Reaction R03220 or R06895. No gene is listed for this step.
(9) Protoporphyrinogen IX => Protoporphyrin. Protoporphyrinogen IX + 3 Oxygen <=> Protoporphyrin + 3 Hydrogen peroxide (R03222, EC 1.3.3.4). Catalysed by protoporphyrinogen/coproporphyrinogen III oxidase: PDUR_10960.
(10) Protoporphyrin => Heme. Protoporphyrin + Fe2+ <=> Heme + 2 H+ (R00310, EC 4.98.1.1). Catalysed by protoporphyrin/coproporphyrin ferrochelatase: PDUR_10955.

Cobalamin biosynthesis, cobyrinate a,c-diamide => cobalamin (module M00122, partly present)
(1) Cob(II)yrinate a,c diamide => Adenosyl cobyrinate a,c diamide. 2 ATP + 2 Cob(II)yrinate a,c diamide + [Reduced NADPH---hemoprotein reductase] <=> 2 Triphosphate + 2 Adenosyl cobyrinate a,c diamide + [Oxidized NADPH---hemoprotein reductase] (R12184, EC 2.5.1.17). Catalysed by cob(I)alamin adenosyltransferase: PDUR_09315; cob(I)alamin adenosyltransferase: PDUR_10155.
(2) Adenosyl cobyrinate a,c diamide => Adenosyl cobyrinate hexaamide. Adenosyl cobyrinate a,c diamide + 4 L-Glutamine + 4 ATP + 4 H2O <=> Adenosyl cobyrinate hexaamide + 4 L-Glutamate + 4 Orthophosphate + 4 ADP (R05225, EC 6.3.5.10). Catalysed by adenosylcobyric acid synthase: PDUR_10185.
(3) Adenosyl cobyrinate hexaamide => Adenosyl cobinamide. ATP + Adenosyl cobyrinate hexaamide + (R)-1-Aminopropan-2-ol <=> ADP + Orthophosphate + Adenosyl cobinamide (R07302, EC 6.3.1.10). Catalysed by adenosylcobinamide-phosphate synthase: PDUR_10165.
(4) Adenosyl cobinamide => Adenosyl cobinamide phosphate. Adenosyl cobinamide + ATP <=> Adenosyl cobinamide phosphate + ADP (R05221, EC 2.7.1.156). Catalysed by adenosylcobinamide kinase / adenosylcobinamide-phosphate guanylyltransferase: PDUR_10160. Alternatively: Adenosyl cobinamide + GTP <=> Adenosyl cobinamide phosphate + GDP (R06558, EC 2.7.1.156). Catalysed by adenosylcobinamide kinase / adenosylcobinamide-phosphate guanylyltransferase: PDUR_10160.
  Alternative to steps 3-4: Adenosyl cobyrinate hexaamide => Adenosyl cobinamide phosphate. Adenosyl cobyrinate hexaamide + D-1-Aminopropan-2-ol O-phosphate + ATP <=> Adenosyl cobinamide phosphate + ADP + Orthophosphate (R06529, EC 6.3.1.10). Catalysed by adenosylcobinamide-phosphate synthase: PDUR_10165.
(5) Adenosyl cobinamide phosphate => Adenosine-GDP-cobinamide. Adenosyl cobinamide phosphate + GTP <=> Adenosine-GDP-cobinamide + Diphosphate (R05222, EC 2.7.7.62). Catalysed by adenosylcobinamide kinase / adenosylcobinamide-phosphate guanylyltransferase: PDUR_10160.
(6) New starting compound: Dimethylbenzimidazole => N1-(5-Phospho-alpha-D-ribosyl)-5,6-dimethylbenzimidazole. Nicotinate D-ribonucleotide + Dimethylbenzimidazole <=> Nicotinate + N1-(5-Phospho-alpha-D-ribosyl)-5,6-dimethylbenzimidazole + H+ (R04148, EC 2.4.2.21). Catalysed by nicotinate-nucleotide--dimethylbenzimidazole phosphoribosyltransferase: PDUR_10100.
(7) N1-(5-Phospho-alpha-D-ribosyl)-5,6-dimethylbenzimidazole => alpha-Ribazole. Reaction R04594. No gene is listed for this step.
(8) Adenosine-GDP-cobinamide + alpha-Ribazole => Cobamide coenzyme. Cobamide coenzyme + GMP <=> Adenosine-GDP-cobinamide + alpha-Ribazole (R05223, EC 2.7.8.26). Catalysed by adenosylcobinamide-GDP ribazoletransferase: PDUR_10170.
